Organism: Saccharomyces cerevisiae S288C
Source: YMDB

## Reactions of these enzymes among the pathway's metabolites
1. DG(10:0/28:0/0:0) + Cytidine triphosphate => PA(10:0/16:0) + Hydrogen Ion + CDP; enzyme: CTP-dependent diacylglycerol kinase 1 (DGK1)
2. PA(10:0/16:0) + Water => DG(10:0/28:0/0:0) + Phosphate; enzyme: Phosphatidic acid phosphohydrolase 1 (PAH1)
3. DG(10:0/28:0/0:0) + water => hydron + Palmitic acid + MG(16:0/0:0/0:0); enzyme: Lipase 3 (TGL3)
4. MG(16:0/0:0/0:0) + water => Palmitic acid + hydron + Glycerol; enzyme: Monoglyceride lipase (YJU3)

## Proteins
Diacylglycerol O-acyltransferase 1 (DGA1, YOR245C, Q08650); Probable 1-acyl-sn-glycerol-3-phosphate acyltransferase (SLC1, YDL052C, P33333); Glycerol-3-phosphate O-acyltransferase 1 (GPT1, YBL011W, P32784); Glycerol-3-phosphate O-acyltransferase 2 (GPT2, YKR067W, P36148); Lysophospholipid acyltransferase (ALE1, YOR175C, Q08548); CTP-dependent diacylglycerol kinase 1 (DGK1, YOR311C, Q12382); Sterol esterase TGL1 (TGL1, YKL140W, P34163); Lipase 2 (TGL2, YDR058C, P54857); Lipase 3 (TGL3, YMR313C, P40308); Lipase 5 (TGL5, YOR081C, Q12043); Lipase 4 (TGL4, YKR089C, P36165); Monoglyceride lipase (YJU3, YKL094W, P28321); Phosphatidic acid phosphohydrolase 1 (PAH1, YMR165C, P32567); Lysophosphatidic acid:oleoyl-CoA acyltransferase 1 (LOA1, YPR139C, Q06508)

## Metabolites
Coenzyme A; CDP; Palmitic acid; Glycerol 3-phosphate; Cytidine triphosphate; Glycerol; cerotic acid; hydron; water; phosphate; PA(16:0/16:1(9Z)); DG(10:0/28:0/0:0); LPA(10:0/0:0); MG(16:0/0:0/0:0); PA(10:0/16:0); TG(10:0/16:0/28:0)

Pathway: Triacylglycerol metabolism TG(10:0/16:0/28:0) (PW007825)